A KEGG organism pathway
Organism: Rhodopseudomonas palustris BisA53 (Prokaryotes > Bacteria > Alphaproteobacteria > Rhodopseudomonas)
Projected from a reference pathway through KEGG orthologs, so not all of it need apply to this organism.

Reactions
L-Selenocysteine => L-Alanine + Hydrogen selenide. L-Selenocysteine + Reduced acceptor <=> Hydrogen selenide + L-Alanine + Acceptor (R03599, EC 4.4.1.16). Catalysed by cysteine desulfurase / selenocysteine lyase: RPE_2964, RPE_3186.
Selenate => Adenylyl selenate. ATP + Selenate <=> Diphosphate + Adenylyl selenate (R04929, EC 2.7.7.4). Catalysed by bifunctional enzyme CysN/CysC: RPE_0333, RPE_1761; sulfate adenylyltransferase subunit 2: RPE_0334, RPE_1762.
L-Selenocystathionine => Selenohomocysteine. L-Selenocystathionine + H2O <=> Selenohomocysteine + Ammonia + Pyruvate (R04941, EC 4.4.1.13). Catalysed by cysteine-S-conjugate beta-lyase: RPE_2728.
Selenohomocysteine => L-Selenomethionine. Selenohomocysteine + 5-Methyltetrahydropteroyltri-L-glutamate <=> L-Selenomethionine + Tetrahydropteroyltri-L-glutamate (R09365, EC 2.1.1.13, 2.1.1.14). Catalysed by 5-methyltetrahydrofolate--homocysteine methyltransferase: RPE_3773; 5-methyltetrahydropteroyltriglutamate--homocysteine methyltransferase: RPE_2301, RPE_3169.
L-Selenomethionine => Selenomethionyl-tRNA(Met). ATP + L-Selenomethionine + tRNA(Met) <=> AMP + Diphosphate + Selenomethionyl-tRNA(Met) (R04773, EC 6.1.1.10). Catalysed by methionyl-tRNA synthetase: RPE_2867.
Selenite => Hydrogen selenide. Hydrogen selenide + 3 NADP+ + 3 H2O <=> Selenite + 3 NADPH + 5 H+ (R03596, EC 1.8.1.9). Catalysed by thioredoxin reductase (NADPH): RPE_1478, RPE_3643, RPE_3964, RPE_4494.
Methylselenic acid => Methaneselenol. 2 NADPH + 2 H+ + Methylselenic acid <=> 2 NADP+ + 2 H2O + Methaneselenol (R09372, EC 1.8.1.9). Catalysed by thioredoxin reductase (NADPH): RPE_1478, RPE_3643, RPE_3964, RPE_4494.

Name of this pathway: Selenocompound metabolism - Rhodopseudomonas palustris BisA53
KEGG pathway rpe00450
Class: Metabolism > Metabolism of other amino acids
